A KEGG organism pathway
Organism: Staphylococcus aureus subsp. aureus ST228/18583 (MRSA) (Prokaryotes > Bacteria > Bacilli > Staphylococcus)
Projected from a reference pathway through KEGG orthologs, so not all of it need apply to this organism.

## Reaction sequence 1
1. Nitrate => Nitrite. Nitrite + Acceptor + H2O <=> Nitrate + Reduced acceptor (R00798, EC 1.7.99.-). Catalysed by nitrate reductase / nitrite oxidoreductase, alpha subunit: narG (SAI8T7_1017740); nitrate reductase / nitrite oxidoreductase, beta subunit: narH (SAI8T7_1017730); nitrate reductase gamma subunit: narI (SAI8T7_1017710). Alternatively: Nitrate + Hydroquinone <=> Nitrite + Quinone + H2O (R09497, EC 1.7.5.1). Catalysed by nitrate reductase / nitrite oxidoreductase, alpha subunit: narG; nitrate reductase / nitrite oxidoreductase, beta subunit: narH; nitrate reductase gamma subunit: narI.
2. Nitrite => Ammonia. Ammonia + 3 NAD+ + 2 H2O <=> Nitrite + 3 NADH + 3 H+ (R00787, EC 1.7.1.4). Catalysed by nitrite reductase [NAD(P)H] large subunit: nasD (SAI8T7_1017760).

## Further reactions
* Nitrite => Ammonia. Ammonia + 3 NADP+ + 2 H2O <=> Nitrite + 3 NADPH + 3 H+ (R00789, EC 1.7.1.4). Catalysed by nitrite reductase [NAD(P)H] large subunit: nasD.
* Carbamoyl phosphate => Carbamate. ATP + Carbamate <=> ADP + Carbamoyl phosphate (R01395, EC 2.7.2.2). Catalysed by carbamate kinase: SAI8T7_1008310, arcC2 (SAI8T7_1019670).
* Ammonia => L-Glutamine. ATP + L-Glutamate + Ammonia <=> ADP + Orthophosphate + L-Glutamine (R00253, EC 6.3.1.2). Catalysed by glutamine synthetase: glnA (SAI8T7_1009440).
* L-Glutamate <=> Ammonia. L-Glutamate + NAD+ + H2O <=> 2-Oxoglutarate + Ammonia + NADH + H+ (R00243, EC 1.4.1.2). Catalysed by glutamate dehydrogenase: gluD (SAI8T7_1006700).
* L-Glutamate <=> Ammonia. L-Glutamate + NADP+ + H2O <=> 2-Oxoglutarate + Ammonia + NADPH + H+ (R00248, EC 1.4.1.13). Catalysed by glutamate synthase (NADPH) large chain: gltB (SAI8T7_1003450); glutamate synthase (NADPH) small chain: gltD (SAI8T7_1003460).
* L-Glutamine => L-Glutamate. 2 L-Glutamate + NADP+ <=> L-Glutamine + 2-Oxoglutarate + NADPH + H+ (R00114, EC 1.4.1.13). Catalysed by glutamate synthase (NADPH) large chain: gltB; glutamate synthase (NADPH) small chain: gltD.
* 2-Nitropropane => Nitrite. Ethylnitronate + Oxygen + Reduced FMN <=> Acetaldehyde + Nitrite + FMN + H2O (R00025, EC 1.13.12.16). Catalysed by nitronate monooxygenase: SAI8T7_1006470.

Name of this pathway: Nitrogen metabolism - Staphylococcus aureus subsp. aureus ST228/18583 (MRSA)
KEGG pathway sauy00910
Class: Metabolism > Energy metabolism
